One subsystem of AGORA2 Salmonella enterica subsp enterica serovar Enteritidis str 596866 70, a genome-scale metabolic model of Salmonella enterica subsp enterica serovar Enteritidis str 596866 70, version 2.01: 10 reactions and 7 genes.

1. acetyl-CoA C-acyltransferase (butanoyl-CoA) (r), EC 2.3.1.16
   Acetyl-CoA + Butanoyl-CoA <=> 3-Oxohexanoyl-CoA + Coenzyme A  (cytosol)
   Genes: (SEEE6670_RS25145 or SEEE6670_RS24665) or (SEEE6670_RS24665 or SEEE6670_RS25145 or SEEE6670_RS30180)

2. acetyl-CoA C-acyltransferase (hexanoyl-CoA) (r), EC 2.3.1.16
   Acetyl-CoA + Hexanoyl-CoA (n-C6:0CoA) <=> 3-Oxooctanoyl-CoA + Coenzyme A  (cytosol)
   Genes: SEEE6670_RS24665 or SEEE6670_RS25145

3. acetyl-CoA C-acyltransferase (octanoyl-CoA) (r), EC 2.3.1.16
   Acetyl-CoA + Octanoyl-CoA (n-C8:0CoA) <=> 3-Oxodecanoyl-CoA + Coenzyme A  (cytosol)
   Genes: SEEE6670_RS25145 or SEEE6670_RS24665

4. acetyl-CoA C-acyltransferase (decanoyl-CoA) (r), EC 2.3.1.16
   Acetyl-CoA + Decanoyl-CoA (n-C10:0CoA) <=> 3-Oxododecanoyl-CoA + Coenzyme A  (cytosol)
   Genes: SEEE6670_RS25145 or SEEE6670_RS24665

5. acetyl-CoA C-acyltransferase (dodecanoyl-CoA) (r), EC 2.3.1.16
   Acetyl-CoA + Dodecanoyl-CoA (n-C12:0CoA) <=> 3-Oxotetradecanoyl-CoA + Coenzyme A  (cytosol)
   Genes: SEEE6670_RS25145 or SEEE6670_RS24665

6. acetyl-CoA C-acyltransferase (tetradecanoyl-CoA) (r), EC 2.3.1.16
   Acetyl-CoA + Tetradecanoyl-CoA (n-C14:0CoA) <=> 3-oxopalmitoyl-CoA(4-) + Coenzyme A  (cytosol)
   Genes: SEEE6670_RS25145 or SEEE6670_RS24665

7. Acetyl Coenzyme A Acp Transacylase, EC 2.3.1.38
   acyl carrier protein + Acetyl-CoA <=> Acetyl-ACP + Coenzyme A  (cytosol)
   Genes: SEEE6670_RS34375 and SEEE6670_RS34395

8. Butyrobetainyl-CoA conversion to crotonobetainyl-CoA
   gamma-butyrobetainyl-CoA + Nicotinamide adenine dinucleotide <=> crotonobetainyl-CoA + proton + Nicotinamide adenine dinucleotide - reduced  (cytosol)

9. crotonobetainyl-CoA: carnitine CoA transferase, EC 2.8.3.21
   L-Carnitine + crotonobetainyl-CoA <=> L-Carnitinyl-CoA + crotonobetaine  (cytosol)
   Genes: SEEE6670_RS26815

10. Malonyl Coenzyme A-Acp Transacylase, EC 2.3.1.85
   acyl carrier protein + Malonyl-CoA <=> Coenzyme A + Malonyl-[acyl-carrier protein]  (cytosol)
   Genes: SEEE6670_RS34380

Genes: SEEE6670_RS25145, SEEE6670_RS24665, SEEE6670_RS30180, SEEE6670_RS34375, SEEE6670_RS34395, SEEE6670_RS26815, SEEE6670_RS34380

Subsystem: Fatty acid oxidation